Purine metabolism in Prevotella intermedia ATCC 25611 = DSM 20706
Subsystem of 1122984.13 (emmamglass/PATHGENN), a genome-scale metabolic model of Prevotella intermedia ATCC 25611 = DSM 20706. It holds 68 reactions and 63 genes.
The model file names no subsystems; reactions are grouped by the subsystem or pathway that their identifiers have in BiGG, VMH, KEGG or MetaCyc, so a group may be only a fragment of its pathway.
Identifiers like pit:PIN17_A1802 are KEGG genes, often of other species, which seem to stand in for this genome's matching genes.

1. Deoxyguanosine:orthophosphate ribosyltransferase (rxn01446_c), EC 2.4.2.1, 2.4.2.4
   Guanine + deoxyribose-1-phosphate → Deoxyguanosine + Phosphate  (cytosol)
   Genes: pit:PIN17_A1802

2. dGTP triphosphohydrolase (rxn01352_c), EC 3.1.5.1
   H2O + dGTP ⇌ Deoxyguanosine + H+ + Triphosphate  (cytosol)
   Genes: pit:PIN17_A0750

3. Sulfate Adenylyltransferase (rxn33490_c), EC 2.7.7.4
   APS + PPi → Sulfate + ATP  (cytosol)
   Genes: alus:STSP2_00020 or sulr:B649_04385 or fte:Fluta_3921 or swp:swp_1589 or nwi:Nwi_2764 or gal:A0U94_12170 or aol:S58_11700 or nde:NIDE0411

4. Adenylylsulfate Kinase (rxn27688_c), EC 2.7.1.25
   ATP + APS ⇌ 3-phosphoadenylylsulfate + ADP + H+  (cytosol)
   Genes: alus:STSP2_00020 or nwi:Nwi_2764 or gal:A0U94_12170 or aol:S58_11700 or nde:NIDE0411

5. Phosphoribosylaminoimidazole-Succinocarboxamide Synthetase (rxn37546_c), EC 6.3.2.6
   L-Aspartate + 5'-Phosphoribosyl-4-carboxy-5-aminoimidazole + ATP → SAICAR + ADP + Phosphate + 2 H+  (cytosol)
   Genes: pit:PIN17_A1648

6. 6-N-(1,2-Dicarboxyethyl)Amp Amp-Lyase (rxn35698_c), EC 4.3.2.2
   SAICAR ⇌ AICAR + Fumarate  (cytosol)
   Genes: pit:PIN17_A1090

7. 6-N-(1,2-dicarboxyethyl)AMP AMP-lyase (rxn27708_c), EC 4.3.2.2
   Adenylosuccinate ⇌ AMP + Fumarate  (cytosol)
   Genes: pit:PIN17_A1090

8. 10-Formyltetrahydrofolate:5'-phosphoribosyl-5-amino-4- (rxn27692_c), EC 2.1.2.3
   10-Formyltetrahydrofolate + AICAR ⇌ FAICAR + Tetrahydrofolate  (cytosol)
   Genes: pit:PIN17_A1098 or alq:C7Y71_005445

9. Phosphoribosylglycinamide Formyltransferase (rxn32750_c), EC 2.1.2.2
   10-Formyltetrahydrofolate + GAR ⇌ H+ + Tetrahydrofolate + N-Formyl-GAR  (cytosol)
   Genes: pit:PIN17_A1124

10. Phosphoribosylformylglycinamidine Synthase (rxn32174_c), EC 6.3.5.3
   H2O + ATP + L-Glutamine + N-Formyl-GAR → 5'-Phosphoribosylformylglycinamidine + ADP + Phosphate + L-Glutamate + H+  (cytosol)
   Genes: pit:PIN17_A0297

11. Phosphoribosylformylglycinamidine Cyclo-Ligase (rxn32851_c), EC 6.3.3.1
   ATP + 5'-Phosphoribosylformylglycinamidine ⇌ AIR + ADP + Phosphate + H+  (cytosol)
   Genes: pit:PIN17_A1651

12. IMP 1,2-hydrolase (decyclizing) (rxn30710_c), EC 2.1.2.3, 3.5.4.10
   FAICAR → H2O + IMP  (cytosol)
   Genes: pit:PIN17_A1098 or alq:C7Y71_005445

13. 5'-AMP nucleotidase (rxn30907_c), EC 3.1.3.5, 3.1.3.99
   IMP + H2O ⇌ Phosphate + Inosine  (cytosol)
   Genes: afs:AFR_42125 or gav:C5O27_18825 or pit:PIN17_A0110 or pit:PIN17_A1035 or dun:FDZ78_08885

14. ADENYLOSUCCINATE-SYNTHASE-RXN (rxn27686_c), EC 6.3.4.4
   GTP + L-Aspartate + IMP → Phosphate + GDP + 2 H+ + Adenylosuccinate  (cytosol)
   Genes: pit:PIN17_A1619

15. IMP dehydrogenase (rxn27944_c), EC 1.1.1.205
   H2O + NAD + IMP ⇌ NADH + H+ + XMP  (cytosol)
   Genes: pit:PIN17_A0095

16. Xanthosine 5'-Phosphate Phosphohydrolase (rxn33762_c), EC 3.1.3.5
   H2O + XMP → Phosphate + Xanthosine  (cytosol)
   Genes: afs:AFR_42125 or gav:C5O27_18825 or pit:PIN17_A0110 or pit:PIN17_A1035 or dun:FDZ78_08885

17. Gmp Synthetase (rxn27919_c), EC 6.3.4.1, 6.3.5.2
   ATP + NH3 + XMP → PPi + AMP + 3 H+ + GMP  (cytosol)
   Genes: pit:PIN17_A1297

18. Guanylate Kinase (rxn32176_c), EC 2.7.4.8
   GMP + ATP + H+ ⇌ GDP + ADP  (cytosol)
   Genes: pit:PIN17_A0294

19. 5'-AMP nucleotidase (rxn30908_c), EC 3.1.3.5
   H2O + GMP ⇌ Phosphate + Guanosine  (cytosol)
   Genes: afs:AFR_42125 or gav:C5O27_18825 or pit:PIN17_A0110 or pit:PIN17_A1035 or dun:FDZ78_08885

20. GMP synthase (rxn38134_c), EC 6.3.5.2
   H2O + ATP + L-Glutamine + XMP → PPi + AMP + L-Glutamate + 3 H+ + GMP  (cytosol)
   Genes: pit:PIN17_A1297

21. Diphosphate 5-Phospho-Alpha-D-Ribosyltransferase (rxn32386_c), EC 2.4.2.22, 2.4.2.7, 2.4.2.8
   PRPP + Guanine → PPi + H+ + GMP  (cytosol)
   Genes: pit:PIN17_A1898 or pmz:HMPREF0659_A5381 or pit:PIN17_A0524

22. 5'-Nucleotidase (rxn31973_c), EC 3.1.3.5
   H2O + AMP → Phosphate + Adenosine  (cytosol)
   Genes: afs:AFR_42125 or gav:C5O27_18825 or pit:PIN17_A0110 or pit:PIN17_A1035 or dun:FDZ78_08885

23. Purine Nucleoside Phosphorylase (rxn30188_c), EC 2.4.2.1
   Adenosine + Phosphate ⇌ Adenine + Ribose 1-phosphate  (cytosol)
   Genes: pit:PIN17_A1802

24. Deoxyadenosine:orthophosphate ribosyltransferase (rxn01859_c), EC 2.4.2.1
   Adenine + deoxyribose-1-phosphate → Deoxyadenosine + Phosphate  (cytosol)
   Genes: pit:PIN17_A1802

25. ATP:deoxyadenosine 5'-phosphotransferase (rxn01508_c), EC 2.7.1.76
   ATP + Deoxyadenosine ⇌ ADP + H+ + dAMP  (cytosol)
   Genes: pit:PIN17_0290 or pit:PIN17_0289

26. 2'-Deoxyadenosine 5'-monophosphate phosphohydrolase (rxn33474_c), EC 3.1.3.5
   dAMP + H2O → Phosphate + Deoxyadenosine  (cytosol)
   Genes: afs:AFR_42125 or gav:C5O27_18825 or pit:PIN17_A0110 or pit:PIN17_A1035 or dun:FDZ78_08885

27. Atp:Damp Phosphotransferase (rxn32473_c), EC 2.7.4.11, 2.7.4.3
   ATP + H+ + dAMP ⇌ ADP + dADP  (cytosol)
   Genes: pit:PIN17_A1053

28. 2'-Deoxyadenosine 5'-diphosphate:oxidized-thioredoxin (rxn30428_c), EC 1.17.4.1
   ADP + trdrd ⇌ dADP + H2O + trdox  (cytosol)
   Genes: pfus:ADJ77_10570 or pdn:HMPREF9137_0548

29. dATP:pyruvate 2-O-phosphotransferase (rxn35439_c), EC 2.7.1.40
   Phosphoenolpyruvate + H+ + dADP ⇌ dATP + Pyruvate  (cytosol)
   Genes: pit:PIN17_A1358

30. GTP:pyruvate 2-O-phosphotransferase (rxn35442_c), EC 2.7.1.40
   GDP + Phosphoenolpyruvate + H+ ⇌ Pyruvate + GTP  (cytosol)
   Genes: pit:PIN17_A1358

31. dATP:pyruvate O2-phosphotransferase (rxn35430_c), EC 2.7.1.40
   Phosphoenolpyruvate + H+ + dGDP ⇌ Pyruvate + dGTP  (cytosol)
   Genes: pit:PIN17_A1358

32. 2'-Deoxyguanosine 5'-triphosphate diphosphohydrolase (rxn32974_c), EC 3.6.1.-, 3.6.1.19
   dGTP + H2O → PPi + 2 H+ + dGMP  (cytosol)
   Genes: pit:PIN17_A0553 or bun:Bun01g_36390

33. Dgmp Phosphotransferase (rxn32939_c), EC 2.7.4.12, 2.7.4.8
   dGMP + ATP + H+ ⇌ dGDP + ADP  (cytosol)
   Genes: pit:PIN17_A0294

34. 2'-Deoxyguanosine 5'-diphosphate:oxidized-thioredoxin (rxn30429_c), EC 1.17.4.1
   GDP + trdrd ⇌ H2O + dGDP + trdox  (cytosol)
   Genes: pfus:ADJ77_10570 or pdn:HMPREF9137_0548

35. 2'-Deoxyguanosine 5'-monophosphate phosphohydrolase (rxn32378_c), EC 3.1.3.5
   H2O + dGMP → Phosphate + Deoxyguanosine  (cytosol)
   Genes: afs:AFR_42125 or gav:C5O27_18825 or pit:PIN17_A0110 or pit:PIN17_A1035 or dun:FDZ78_08885

36. ADENPRIBOSYLTRAN-RXN (rxn38024_c), EC 2.4.2.7, 2.4.2.8
   PRPP + Adenine → PPi + AMP + H+  (cytosol)
   Genes: pmz:HMPREF0659_A5381 or pit:PIN17_A0524

37. Adenine aminohydrolase (rxn00926_c), EC 3.5.4.2
   H2O + H+ + Adenine ⇌ NH3 + HYXN  (cytosol)
   Genes: rhg:EXZ61_06460

38. Inosine:Phosphate Alpha-D-Ribosyltransferase (rxn01358_c), EC 2.4.2.1, 2.4.2.15
   HYXN + Ribose 1-phosphate → Inosine + Phosphate  (cytosol)
   Genes: pit:PIN17_A1802

39. Deoxyinosine:orthophosphate ribosyltransferase (rxn01985_c), EC 2.4.2.1, 2.4.2.4
   HYXN + deoxyribose-1-phosphate → Deoxyinosine + Phosphate  (cytosol)
   Genes: pit:PIN17_A1802

40. Hypoxanthine Phosphoribosyltransferase (rxn32969_c), EC 2.4.2.8
   PRPP + HYXN → PPi + H+ + IMP  (cytosol)
   Genes: pmz:HMPREF0659_A5381

41. Xanthosine:Orthophosphate Ribosyltransferase (rxn33382_c), EC 2.4.2.-, 2.4.2.1
   XAN + Ribose 1-phosphate → Xanthosine + Phosphate  (cytosol)
   Genes: pit:PIN17_A1802

42. Purine Nucleoside Phosphorylase (rxn30189_c), EC 2.4.2.1, 2.4.2.15
   Guanine + Ribose 1-phosphate → Guanosine + Phosphate  (cytosol)
   Genes: pit:PIN17_A1802

43. ADENOSINE-KINASE-RXN (rxn38020_c), EC 2.7.1.20, 2.7.1.74
   ATP + Adenosine → ADP + AMP + H+  (cytosol)
   Genes: pit:PIN17_0290 or pit:PIN17_0289

44. Adenylate Cyclase, Nucleus (rxn35429_c), EC 4.6.1.1
   ATP → cAMP + PPi + H+  (cytosol)
   Genes: aalg:AREALGSMS7_02191 or mgel:G5B37_01535 or rhl:LPU83_pLPU83d0820 or sesp:BN6_11700 or lfs:HFV01_24045 or bof:FQV39_14950 or aba:Acid345_2395 or lep:Lepto7376_4199 or pit:PIN17_A0622 or gba:J421_5846

45. Guanylate Cyclase, Nucleus (rxn35443_c), EC 4.6.1.1, 4.6.1.2
   GTP → cGMP + PPi + H+  (cytosol)
   Genes: aalg:AREALGSMS7_02191 or mgel:G5B37_01535 or rhl:LPU83_pLPU83d0820 or sesp:BN6_11700 or lfs:HFV01_24045 or bof:FQV39_14950 or aba:Acid345_2395 or lep:Lepto7376_4199 or pit:PIN17_A0622 or gba:J421_5846

46. 3.6.4.9-RXN (rxn38233_c), EC 3.6.1.15, 3.6.1.3, 3.6.1.5
   H2O + ATP → ADP + Phosphate + H+  (cytosol)
   Genes: dga:DEGR_38300 or pit:PIN17_A1841 or stc:str1585 or mta:Moth_1994 or tum:CBW65_20985

47. 2'-Deoxyinosine-5'-triphosphate pyrophosphohydrolase (rxn02518_c), EC 3.6.1.-, 3.6.1.19
   dITP + H2O → dIMP + PPi + 2 H+  (cytosol)
   Genes: pit:PIN17_A0553 or bun:Bun01g_36390

48. GTP diphosphohydrolase (diphosphate-forming) (rxn33568_c), EC 3.6.1.19, 3.6.1.8
   H2O + GTP → PPi + 2 H+ + GMP  (cytosol)
   Genes: pit:PIN17_A0553 or bun:Bun01g_36390

49. Inosine 5'-triphosphate pyrophosphohydrolase (rxn32148_c), EC 3.6.1.-, 3.6.1.19, 3.6.1.8
   H2O + ITP → PPi + 2 H+ + IMP  (cytosol)
   Genes: pit:PIN17_A0553 or bun:Bun01g_36390

50. Guanosine-3',5'-bis(diphosphate) 3'-pyrophosphohydrolase (rxn33062_c), EC 3.1.7.2
   Guanosine 3',5'-bis(diphosphate) + H2O → PPi + GDP  (cytosol)
   Genes: pit:PIN17_0160 or pit:PIN17_A0115

51. Gtp Diphosphokinase (rxn33193_c), EC 2.7.6.5
   ATP + GTP ⇌ Guanosine 5'-triphosphate,3'-diphosphate + AMP + 2 H+  (cytosol)
   Genes: pit:PIN17_0160 or pit:PIN17_A0115

52. Glutamine Ribosylpyrophosphate 5-Phosphate Amidotransferase (rxn28100_c), EC 2.4.2.14
   H2O + L-Glutamine + PRPP → 5-Phosphoribosylamine + PPi + L-Glutamate + H+  (cytosol)
   Genes: pit:PIN17_A1329

53. Phosphoribosylglycinamide Synthetase (rxn27916_c), EC 6.3.4.13
   ATP + Glycine + 5-Phosphoribosylamine → ADP + Phosphate + H+ + GAR  (cytosol)
   Genes: pit:PIN17_0477

54. Guanine Deaminase (rxn33256_c), EC 3.5.4.3
   H2O + H+ + Guanine → NH3 + XAN  (cytosol)
   Genes: pit:PIN17_A1488

55. Xmp:Pyrophosphate Phosphoribosyltransferase (rxn33365_c), EC 2.4.2.22, 2.4.2.8
   PRPP + XAN → XMP + PPi + H+  (cytosol)
   Genes: pit:PIN17_A1898 or pmz:HMPREF0659_A5381

56. APS:ATP adenylyltransferase (rxn35431_c), EC 2.7.7.53
   ATP + APS → AppppA + Sulfate + H+  (cytosol)
   Genes: dma:DMR_24830 or mets:DK389_12320

57. P1,P4-Bis(5'-Adenosyl)-Tetraphosphate Adenylohydrolase (rxn00133_c), EC 3.6.1.17, 3.6.1.61
   H2O + AppppA ⇌ ATP + AMP + H+  (cytosol)
   Genes: mphc:DMC14_001290

58. ADP:ATP adenylyltransferase (rxn35428_c), EC 2.7.7.53
   ATP + ADP → Phosphate + H+ + AppppA  (cytosol)
   Genes: dma:DMR_24830 or mets:DK389_12320

59. 1-(5'-Phosphoribosyl)-5-Amino-4-Imidazolecarboxamide:Pyrophosphate Phosphoribosyltransferase (rxn03039_c), EC 2.4.2.7
   5-Amino-4-imidazolecarboxyamide + PRPP → AICAR + PPi + H+  (cytosol)
   Genes: pit:PIN17_A0524

60. 2',3'-Cyclic GMP 3'-nucleotidohydrolase (rxn19339_c), EC 3.1.4.16
   2',3'-Cyclic GMP + H2O ⇌ Gp + H+  (cytosol)
   Genes: pit:PIN17_A1181

61. 3'-nucleotidase (GMP) (rxn17765_c), EC 3.1.3.6
   H2O + Gp → Phosphate + Guanosine  (cytosol)
   Genes: pit:PIN17_A1181

62. 2',3'-Cyclic AMP 3'-nucleotidohydrolase (rxn19338_c), EC 3.1.4.16
   2',3'-Cyclic AMP + H2O ⇌ 3'-AMP + H+  (cytosol)
   Genes: pit:PIN17_A1181

63. 3'-Adenosine monophosphate phosphohydrolase (rxn17763_c), EC 3.1.3.6
   H2O + 3'-AMP → Phosphate + Adenosine  (cytosol)
   Genes: pit:PIN17_A1181

64. 5-carboxyamino-1-(5-phospho-D-ribosyl)imidazole carboxymutase (rxn05115_c), EC 5.4.99.18
   5'-Phosphoribosyl-4-carboxy-5-aminoimidazole → 5-phosphoribosyl-5-carboxyaminoimidazole + H+  (cytosol)
   Genes: pit:PIN17_A0568

65. Adenylokinase (rxn27685_c), EC 2.7.4.3
   ATP + AMP + H+ ⇌ 2 ADP  (cytosol)
   Genes: pit:PIN17_A1053

66. P1,P4-Bis(5'-nucleosyl)-tetraphosphate nucleotidohydrolase (rxn02020_c), EC 3.6.1.17
   XppppX + H2O → H+ + XMP + XTP  (cytosol)
   Genes: mphc:DMC14_001290

67. XTP pyrophosphohydrolase (rxn01962_c), EC 3.6.1.-, 3.6.1.19, 3.6.1.66
   XTP + H2O → PPi + 2 H+ + XMP  (cytosol)
   Genes: pit:PIN17_A0553 or bun:Bun01g_36390

68. Bis(5'-Nucleosyl)-Tetraphosphatase (Asymmetrical) (rxn32324_c), EC 3.6.1.17
   GppppG + H2O → GTP + H+ + GMP  (cytosol)
   Genes: mphc:DMC14_001290

Genes: pit:PIN17_A1802, alus:STSP2_00020, sulr:B649_04385, fte:Fluta_3921, swp:swp_1589, nwi:Nwi_2764, gal:A0U94_12170, aol:S58_11700, nde:NIDE0411, pit:PIN17_A0294, pit:PIN17_A1648, pit:PIN17_A1090, pit:PIN17_A1898, pmz:HMPREF0659_A5381, pit:PIN17_A0524, afs:AFR_42125, gav:C5O27_18825, pit:PIN17_A0110, pit:PIN17_A1035, dun:FDZ78_08885, pfus:ADJ77_10570, pdn:HMPREF9137_0548, pit:PIN17_0290, pit:PIN17_0289, aalg:AREALGSMS7_02191, mgel:G5B37_01535, rhl:LPU83_pLPU83d0820, sesp:BN6_11700, lfs:HFV01_24045, bof:FQV39_14950, aba:Acid345_2395, lep:Lepto7376_4199, pit:PIN17_A0622, gba:J421_5846, dga:DEGR_38300, pit:PIN17_A1841, stc:str1585, mta:Moth_1994, tum:CBW65_20985, pit:PIN17_A1098, alq:C7Y71_005445, pit:PIN17_A1619, pit:PIN17_A0553, bun:Bun01g_36390, pit:PIN17_A1358, rhg:EXZ61_06460, pit:PIN17_0160, pit:PIN17_A0115, pit:PIN17_A1329, pit:PIN17_A1124, pit:PIN17_A0297, pit:PIN17_A1488, dma:DMR_24830, mets:DK389_12320, pit:PIN17_0477, pit:PIN17_A1181, pit:PIN17_A0568, pit:PIN17_A0750, pit:PIN17_A1297, pit:PIN17_A1053, pit:PIN17_A1651, mphc:DMC14_001290, pit:PIN17_A0095